pyruvate decarboxylation in an organism or community that the file does not name
Subsystem of Model Exported from COBRA Toolbox (emilpaulitz/PCM), a genome-scale metabolic model of an organism or community that the file does not name. It holds 7 reactions and 5 genes.

1. Pyr dehydrogenase (PyrDH2_h_EXP_1), EC 1.2.4.1
   (R)-N6-lipoyl-L-lysyl-[protein] + 2-(alpha-Hydroxyethyl)thiamine diphosphate => ThPP, Thiamine pyrophosphate + (R)-N6-(S8-acetyldihydrolipoyl)-L-lysine residue  (chloroplast)
   Genes: ATN13_1G10090
   KEGG R03270

2. DHL acetyltransferase (DHLAcT_h_EXP_1), EC 2.3.1.12
   (R)-N6-(S8-acetyldihydrolipoyl)-L-lysine residue + CoA => [FA0705] CoA 2:0 [Acetyl coenzyme A] + (R)-N6-dihydrolipoyl-L-lysyl-(protein)  (chloroplast)
   Genes: ATN13_1G40710
   KEGG R02569

3. DHL acetyltransferase (reversible) (DHLAcT_h_REV_EXP_1), EC 2.3.1.12
   [FA0705] CoA 2:0 [Acetyl coenzyme A] + (R)-N6-dihydrolipoyl-L-lysyl-(protein) => (R)-N6-(S8-acetyldihydrolipoyl)-L-lysine residue + CoA  (chloroplast)
   Genes: ATN13_1G40710
   KEGG R02569

4. DHL acetyltransferase (DHLAcT_h_EXP_2), EC 2.3.1.12
   (R)-N6-(S8-acetyldihydrolipoyl)-L-lysine residue + CoA => [FA0705] CoA 2:0 [Acetyl coenzyme A] + (R)-N6-dihydrolipoyl-L-lysyl-(protein)  (chloroplast)
   Genes: ATN13_3G34850
   KEGG R02569

5. DHL acetyltransferase (reversible) (DHLAcT_h_REV_EXP_2), EC 2.3.1.12
   [FA0705] CoA 2:0 [Acetyl coenzyme A] + (R)-N6-dihydrolipoyl-L-lysyl-(protein) => (R)-N6-(S8-acetyldihydrolipoyl)-L-lysine residue + CoA  (chloroplast)
   Genes: ATN13_3G34850
   KEGG R02569

6. Pyr dehydrogenase (PyrDH2_h_EXP_2), EC 1.2.4.1
   (R)-N6-lipoyl-L-lysyl-[protein] + 2-(alpha-Hydroxyethyl)thiamine diphosphate => ThPP, Thiamine pyrophosphate + (R)-N6-(S8-acetyldihydrolipoyl)-L-lysine residue  (chloroplast)
   Genes: ATN13_1G36980
   KEGG R03270

7. Pyr dehydrogenase (PyrDH2_h_EXP_3), EC 1.2.4.1
   (R)-N6-lipoyl-L-lysyl-[protein] + 2-(alpha-Hydroxyethyl)thiamine diphosphate => ThPP, Thiamine pyrophosphate + (R)-N6-(S8-acetyldihydrolipoyl)-L-lysine residue  (chloroplast)
   Genes: ATN13_2G33690
   KEGG R03270